Inositol phosphate metabolism in an organism or community that the file does not name
Subsystem of Leaf299 (apachecolab/GEM-Generation-Pipeline), a genome-scale metabolic model of an organism or community that the file does not name. It holds 9 reactions and 9 genes.

reaction | equation | compartment | EC | gene rule | PMID
Myo Inositol 1 phosphate synthase | D-Glucose 6-phosphate -> 1D-myo-Inositol 1-phosphate | cytosol | 5.5.1.4 | WP_055793897.1 | -
Myo-inositol 1-phosphatase | H_2O + 1D-myo-Inositol 1-phosphate -> Myo-Inositol + Phosphate | cytosol | 3.1.3.25 | WP_055790548.1 | -
Inositol 2-dehydrogenase | Myo-Inositol + Nicotinamide adenine dinucleotide -> 2-Inosose + H+ + Nicotinamide adenine dinucleotide - reduced | cytosol | 1.1.1.18 | WP_055784978.1 or WP_055785845.1 or WP_055790658.1 | -
2-Inosose dehydratase | 2-Inosose -> D-2,3-Diketo 4-deoxy-epi-inositol + H_2O | cytosol | 4.2.1.44 | WP_055784982.1 | -
D-2,3-Diketo 4-deoxy-epi-inositol dehydratase | D-2,3-Diketo 4-deoxy-epi-inositol + H_2O -> 2-Deoxy-5-keto-D-gluconic acid + H+ | cytosol | 3.7.1 | WP_055784985.1 and WP_055784996.1 | -
2-Deoxy-5-Keto-D-gluconate kinase | ATP + 2-Deoxy-5-keto-D-gluconic acid -> ADP + 2-Deoxy-5-keto-D-gluconic acid 6-phosphate + H+ | cytosol | 2.7.1.92 | WP_055784996.1 or WP_055785005.1 | -
2-Deoxy-5-keto-D-gluconate 6-phosphate aldolase | 2-Deoxy-5-keto-D-gluconic acid 6-phosphate -> Dihydroxyacetone phosphate + Malonate semialdehyde | cytosol | 4.1.2.29 | - | -
1D-myo-Inositol 3-phosphate phosphohydrolase | H_2O + 1D-myo-Inositol 3-phosphate -> Myo-Inositol + Phosphate | cytosol | 3.1.3.25 | WP_055790548.1 | -
1D-myo-inositol-3-phosphate lyase (isomerizing) | D-Glucose 6-phosphate <-> 1D-myo-Inositol 3-phosphate | cytosol | 5.5.1.4 | - | -

Genes: WP_055784982.1, WP_055784996.1, WP_055785005.1, WP_055784985.1, WP_055784978.1, WP_055785845.1, WP_055790658.1, WP_055790548.1, WP_055793897.1